TCA cycle VI (Helicobacter) in an organism or community that the file does not name
Subsystem of output (mishakula-group/BioEMMA_article), a genome-scale metabolic model of an organism or community that the file does not name. It holds 27 reactions and 18 genes.

1. (S)-Malate:oxygen oxidoreductase (rxn00264_c0), EC 1.1.5.4, 1.1.3.3
   O2 + L-Malate -> H2O2 + Oxaloacetate  (cytosol)
   Genes: GJPNBCKF_00933

2. acetyl-CoA:oxaloacetate C-acetyltransferase (thioester-hydrolysing) (rxn00256_c0), EC 2.3.3.3, 2.3.3.16, 2.3.3.1, 4.1.3.7
   H2O + Acetyl-CoA + Oxaloacetate -> H+ + CoA + Citrate  (cytosol)
   Genes: GJPNBCKF_03352 or GJPNBCKF_03652

3. citrate hydroxymutase (rxn00973_c0), EC 4.2.1.3, 4.2.1.4
   Citrate <-> Isocitrate  (cytosol)
   Genes: GJPNBCKF_00632 and (GJPNBCKF_01613 or GJPNBCKF_02909)

4. Isocitrate:NADP+ oxidoreductase (decarboxylating) (rxn00198_c0), EC 1.1.1.42
   NADP + Isocitrate -> CO2 + 2-Oxoglutarate + NADPH  (cytosol)
   Genes: GJPNBCKF_01412

5. 2-oxoglutarate synthase (rxn31312_c0), EC 1.2.7.3, 1.2.7.9
   H+ + CO2 + Succinyl-CoA + 2 Reducedferredoxin <-> 2-Oxoglutarate + CoA + 2 Oxidizedferredoxin  (cytosol)

6. Isocitrate:NADP+ oxidoreductase (decarboxylating) (rxn01387_c0), EC 1.1.1.42
   NADP + Isocitrate <-> H+ + NADPH + Oxalosuccinate  (cytosol)
   Genes: GJPNBCKF_01412

7. oxalosuccinate carboxy-lyase (2-oxoglutarate-forming) (rxn00199_c0), EC 1.1.1.42
   H+ + Oxalosuccinate -> CO2 + 2-Oxoglutarate  (cytosol)
   Genes: GJPNBCKF_01412

8. Isocitrate:NADP+ oxidoreductase (rxn15278_c0), EC 1.1.1.42
   NADP + D-threo-Isocitric acid <-> H+ + NADPH + Oxalosuccinate  (cytosol)
   Genes: GJPNBCKF_01412

9. Isocitrate:NADP+ oxidoreductase (rxn15279_c0), EC 1.1.1.42
   NADP + D-erythro-Isocitric acid <-> H+ + NADPH + Oxalosuccinate  (cytosol)
   Genes: GJPNBCKF_01412

10. isocitrate hydro-lyase (cis-aconitate-forming) (rxn01388_c0), EC 4.2.1.3, 4.2.1.4
   Isocitrate <-> H2O + cis-Aconitate  (cytosol)
   Genes: GJPNBCKF_00632 and (GJPNBCKF_01613 or GJPNBCKF_02909)

11. citrate hydro-lyase (cis-aconitate-forming) (rxn00974_c0), EC 4.2.1.3, 4.2.1.4
   Citrate <-> H2O + cis-Aconitate  (cytosol)
   Genes: GJPNBCKF_00632 and (GJPNBCKF_01613 or GJPNBCKF_02909)

12. isocitrate hydro-lyase (cis-aconitate-forming) (rxn15280_c0), EC 4.2.1.3, 4.2.1.4
   D-threo-Isocitric acid <-> H2O + cis-Aconitate  (cytosol)
   Genes: GJPNBCKF_00632 and (GJPNBCKF_01613 or GJPNBCKF_02909)

13. isocitrate hydro-lyase (cis-aconitate-forming) (rxn15281_c0), EC 4.2.1.3, 4.2.1.4
   D-erythro-Isocitric acid <-> H2O + cis-Aconitate  (cytosol)
   Genes: GJPNBCKF_00632 and (GJPNBCKF_01613 or GJPNBCKF_02909)

14. citrate hydroxymutase (rxn15171_c0), EC 4.2.1.3, 4.2.1.4
   Citrate <-> D-threo-Isocitric acid  (cytosol)
   Genes: GJPNBCKF_00632 and (GJPNBCKF_01613 or GJPNBCKF_02909)

15. Isocitrate:NADP+ oxidoreductase (decarboxylating) (rxn15022_c0), EC 1.1.1.42
   NADP + D-threo-Isocitric acid -> CO2 + 2-Oxoglutarate + NADPH  (cytosol)
   Genes: GJPNBCKF_01412

16. citrate hydroxymutase (rxn15172_c0), EC 4.2.1.3, 4.2.1.4
   Citrate <-> D-erythro-Isocitric acid  (cytosol)
   Genes: GJPNBCKF_00632 and (GJPNBCKF_01613 or GJPNBCKF_02909)

17. Isocitrate:NADP+ oxidoreductase (decarboxylating) (rxn15023_c0), EC 1.1.1.42
   NADP + D-erythro-Isocitric acid -> CO2 + 2-Oxoglutarate + NADPH  (cytosol)
   Genes: GJPNBCKF_01412

18. (S)-malate hydro-lyase (fumarate-forming) (rxn00799_c0), EC 4.2.1.2
   L-Malate <-> H2O + Fumarate  (cytosol)
   Genes: GJPNBCKF_00381 or GJPNBCKF_00382 or GJPNBCKF_01814 or GJPNBCKF_01832 or GJPNBCKF_02395

19. fumarate reductase (rxn08527_c0), EC 1.3.5.1
   Fumarate + Menaquinol 8 -> Succinate + Menaquinone 8  (cytosol)
   Genes: GJPNBCKF_01846 and GJPNBCKF_01847 and (GJPNBCKF_01849 or GJPNBCKF_03647 or GJPNBCKF_03648)

20. fumarate reductase complex (i.e. FRD, involved in anaerobic respiration, repressed in aerobic respiration) (rxn09272_c0), EC 1.3.5.1
   Succinate + Ubiquinone-8 -> Fumarate + Ubiquinol-8  (cytosol)
   Genes: (GJPNBCKF_01293 or GJPNBCKF_01849 or GJPNBCKF_03647 or GJPNBCKF_03648) and GJPNBCKF_01846 and GJPNBCKF_01847

21. fumarate reductase (rxn08528_c0), EC 1.3.5.1
   Fumarate + 2-Demethylmenaquinol 8 -> Succinate + 2-Demethylmenaquinone 8  (cytosol)
   Genes: GJPNBCKF_01846 and GJPNBCKF_01847 and (GJPNBCKF_01849 or GJPNBCKF_03647 or GJPNBCKF_03648)

22. Succinic dehydrogenase (rxn09417_c0), EC 1.3.5.1
   Succinate + Ubiquinone-6 -> Fumarate + Ubiquinol-6  (cytosol)
   Genes: (GJPNBCKF_01293 or GJPNBCKF_01849 or GJPNBCKF_03647 or GJPNBCKF_03648) and GJPNBCKF_01846 and GJPNBCKF_01847

23. succinate dehydrogenase (menaquinol 7:0 proton) (rxn13706_c0), EC 1.3.5.1
   Fumarate [cytosol] + mql7 [extracellular space] <-> Succinate [cytosol] + Menaquinone 7 [extracellular space]
   Genes: GJPNBCKF_01846 and GJPNBCKF_01847 and (GJPNBCKF_01849 or GJPNBCKF_03647 or GJPNBCKF_03648)

24. succinate dehydrogenase (methylmenaquinol 7: 0proton) (rxn13707_c0), EC 1.3.5.1
   Fumarate [cytosol] + methymenaquinol 7 [extracellular space] -> Succinate [cytosol] + methylmenaquinone 7 [extracellular space]
   Genes: GJPNBCKF_01846 and GJPNBCKF_01847 and (GJPNBCKF_01849 or GJPNBCKF_03647 or GJPNBCKF_03648)

25. Malate dehydrogenase (menaquinone 8 as acceptor) (rxn08901_c0), EC 1.1.5.4, 1.1.3.3
   L-Malate + Menaquinone 8 -> Oxaloacetate + Menaquinol 8  (cytosol)
   Genes: GJPNBCKF_00933

26. FAD-dependent malate dehydrogenase (rxn08900_c0), EC 1.1.5.4, 1.1.3.3
   L-Malate + Ubiquinone-8 -> Oxaloacetate + Ubiquinol-8  (cytosol)
   Genes: GJPNBCKF_00933

27. MDH4 (rxn10985_c0), EC 1.1.5.4, 1.1.3.3
   L-Malate + Menaquinone6 -> Oxaloacetate + Menaquinol6  (cytosol)
   Genes: GJPNBCKF_00933

Genes: GJPNBCKF_01412, GJPNBCKF_03352, GJPNBCKF_03652, GJPNBCKF_00933, GJPNBCKF_00381, GJPNBCKF_00382, GJPNBCKF_01814, GJPNBCKF_01832, GJPNBCKF_02395, GJPNBCKF_00632, GJPNBCKF_01613, GJPNBCKF_02909, GJPNBCKF_01846, GJPNBCKF_01847, GJPNBCKF_01849, GJPNBCKF_03647, GJPNBCKF_03648, GJPNBCKF_01293